One subsystem of Lactobacillus paracasei strain DPC4536 (Tjmoutinho/Lactobacillus), a genome-scale metabolic model of Lacticaseibacillus paracasei: 13 reactions and 5 genes.
The model file names no subsystems; reactions are grouped by the subsystem or pathway that their identifiers have in BiGG, VMH, KEGG or MetaCyc, so a group may be only a fragment of its pathway.

- Dihydrolipoamide + Isobutyryl-CoA <=> CoA + S-(2-Methylpropionyl)-dihydrolipoamide in the cytosol. 2-methylpropanoyl-CoA:enzyme N6-(dihydrolipoyl)lysine S-(2-methylpropanoyl)transferase (EC 2.3.1.168), encoded by 1597__SBML_DOTsSBML_DOT__peg_._1594.
- Lipoamide + 2-Methyl-1-hydroxypropyl-TPP <=> TPP + S-(2-Methylpropionyl)-dihydrolipoamide in the cytosol. rxn07431 (EC 1.2.4.4), encoded by 1597__SBML_DOTsSBML_DOT__peg_._1595 and 1597__SBML_DOTsSBML_DOT__peg_._1596.
- TPP + H+ + 3MOP => CO2 + 2-Methyl-1-hydroxybutyl-TPP in the cytosol. rxn07434 (EC 1.2.4.4), encoded by 1597__SBML_DOTsSBML_DOT__peg_._1595 and 1597__SBML_DOTsSBML_DOT__peg_._1596.
- Lipoamide + 2-Methyl-1-hydroxybutyl-TPP <=> TPP + S-(2-Methylbutanoyl)-dihydrolipoamide-E in the cytosol. rxn07435 (EC 1.2.4.4), encoded by 1597__SBML_DOTsSBML_DOT__peg_._1595 and 1597__SBML_DOTsSBML_DOT__peg_._1596.
- Lipoamide + 3-Methyl-1-hydroxybutyl-TPP <=> TPP + S-(3-Methylbutanoyl)-dihydrolipoamide-E in the cytosol. rxn07433 (EC 1.2.4.4), encoded by 1597__SBML_DOTsSBML_DOT__peg_._1595 and 1597__SBML_DOTsSBML_DOT__peg_._1596.
- TPP + H+ + 3-Methyl-2-oxobutanoate => CO2 + 2-Methyl-1-hydroxypropyl-TPP in the cytosol. rxn07430 (EC 1.2.4.4), encoded by 1597__SBML_DOTsSBML_DOT__peg_._1595 and 1597__SBML_DOTsSBML_DOT__peg_._1596.
- TPP + H+ + 4MOP => CO2 + 3-Methyl-1-hydroxybutyl-TPP in the cytosol. rxn07432 (EC 1.2.4.4), encoded by 1597__SBML_DOTsSBML_DOT__peg_._1595 and 1597__SBML_DOTsSBML_DOT__peg_._1596.
- Dihydrolipoamide + Isovaleryl-CoA <=> CoA + S-(3-Methylbutanoyl)-dihydrolipoamide-E in the cytosol. 3-methylbutanoyl-CoA:enzyme N6-(dihydrolipoyl)lysine S-(3-methylbutanoyl)transferase (EC 2.3.1.168), encoded by 1597__SBML_DOTsSBML_DOT__peg_._1594.
- Dihydrolipoamide + 2-Methylbutyryl-CoA <=> CoA + S-(2-Methylbutanoyl)-dihydrolipoamide-E in the cytosol. (S)-2-methylbutanoyl-CoA:enzyme N6-(dihydrolipoyl)lysine S-(2-methylbutanoyl)transferase (EC 2.3.1.168), encoded by 1597__SBML_DOTsSBML_DOT__peg_._1594.
- 2-Oxoglutarate + L-Isoleucine <=> L-Glutamate + 3MOP in the cytosol. L-Isoleucine:2-oxoglutarate aminotransferase (EC 2.6.1.42), encoded by 1597__SBML_DOTsSBML_DOT__peg_._1305.
- 2-Oxoglutarate + L-Valine <=> L-Glutamate + 3-Methyl-2-oxobutanoate in the cytosol. L-Valine:2-oxoglutarate aminotransferase (EC 2.6.1.42, 2.6.1.6), encoded by 1597__SBML_DOTsSBML_DOT__peg_._1305.
- 2-Oxoglutarate + L-Leucine <=> L-Glutamate + 4MOP in the cytosol. L-Leucine:2-oxoglutarate aminotransferase (EC 2.6.1.42, 2.6.1.6, 2.6.1.67), encoded by 1597__SBML_DOTsSBML_DOT__peg_._1305.
- Acetyl-CoA + Propionyl-CoA <=> CoA + 2-Methylacetoacetyl-CoA in the cytosol. acetyl-CoA:propanoyl-CoA 2-C-acetyltransferase (EC 2.3.1.16, 2.3.1.9), encoded by 1597__SBML_DOTsSBML_DOT__peg_._1978.

Genes: 1597__SBML_DOTsSBML_DOT__peg_._1595, 1597__SBML_DOTsSBML_DOT__peg_._1596, 1597__SBML_DOTsSBML_DOT__peg_._1594, 1597__SBML_DOTsSBML_DOT__peg_._1305, 1597__SBML_DOTsSBML_DOT__peg_._1978

Subsystem: Valine, leucine and isoleucine degradation